Path2Models BMID000000142178: Selenocompound metabolism
Organism: butyrate-producing bacterium SSC/2
7 reactions and 8 genes.
The model assigns no subsystems; reactions are grouped by the KEGG pathway of their KEGG reaction, so a group may be only a fragment of its pathway. Arrows are two-way because the pipeline did not curate directions.

1. Hydrogen selenide:NADP+ oxidoreductase (MNXR15372_i), EC 1.8.1.2, 1.8.1.9
   2 H(+) + 3 H2O + 3 NADP(+) + hydrogen selenide <=> 5 H(+) + selenous acid + 3 NADPH  (intracellular)
   Genes: CL2_06840
   KEGG R03596

2. ATP:selenide, water phosphotransferase (MNXR4805_i), EC 2.7.9.3
   H2O + ATP + hydrogen selenide <=> H(+) + selenophosphate + AMP + phosphate  (intracellular)
   Genes: CL2_13390
   KEGG R03595

3. ATP:selenate adenylyltransferase (MNXR55908_i), EC 2.7.7.4
   2 H(+) + selenic acid + ATP <=> 2 H(+) + diphosphate(3-) + adenosine 5'-phosphoselenate  (intracellular)
   Genes: CL2_12030
   KEGG R04929

4. Selenomethionine:tRNAMet ligase (AMP-forming) (MNXR59708_i), EC 6.1.1.10
   diphosphate(3-) + AMP + Sem-tRNA(Met) <=> L-selenomethionine + ATP + tRNA(Met)  (intracellular)
   Genes: CL2_18670
   KEGG R04773

5. 5-methyltetrahydropteroyltri-L-glutamate:L-selenohomocysteine Se-methyltransferase (MNXR61122_i), EC 2.1.1.13, 2.1.1.14
   5 H(+) + L-selenomethionine + tetrahydropteroyltri-L-glutamate(4-) <=> 5 H(+) + selenohomocysteine + 5-methyltetrahydropteroyltri-L-glutamate(4-)  (intracellular)
   Genes: CL2_06510 or CL2_13150 or CL2_17300
   KEGG R09365

6. Selenocystathionine L-homocysteine-lyase (deaminating) (MNXR15847_i), EC 4.4.1.8
   2 H(+) + NH4(+) + pyruvate + selenohomocysteine <=> 2 H(+) + L-selenocystathionine + H2O  (intracellular)
   Genes: CL2_13520
   KEGG R04941

7. methaneselenol:NADP+ oxidoreductase (MNXR61128_i), EC 1.8.1.9
   2 H2O + 2 NADP(+) + methylselenol <=> 2 H(+) + Methylselenic acid + 2 NADPH  (intracellular)
   Genes: CL2_06840
   KEGG R09372